One subsystem of Lactobacillus taiwanensis strain 111w (Tjmoutinho/Lactobacillus), a genome-scale metabolic model of Lactobacillus taiwanensis: 15 reactions and 14 genes.
The model file names no subsystems; reactions are grouped by the subsystem or pathway that their identifiers have in BiGG, VMH, KEGG or MetaCyc, so a group may be only a fragment of its pathway.

reaction | equation | compartment | EC | gene rule | PMID
UTP:D-Tagatose 6-phosphate 1-phosphotransferase | UTP + D-Tagatose 6-phosphate ⇌ UDP + H+ + D-Tagatose 1,6-biphosphate | cytosol | 2.7.1.11 | 508451_._13_._peg_._1400 or 508451_._13_._peg_._1401 | -
CTP:D-Tagatose 6-phosphate 1-phosphotransferase | CTP + D-Tagatose 6-phosphate ⇌ H+ + CDP + D-Tagatose 1,6-biphosphate | cytosol | 2.7.1.11 | 508451_._13_._peg_._1400 or 508451_._13_._peg_._1401 | -
ATP:D-tagatose-6-phosphate 1-phosphotransferase | ATP + D-Tagatose 6-phosphate ⇌ ADP + H+ + D-Tagatose 1,6-biphosphate | cytosol | 2.7.1.11, 2.7.1.144, 2.7.1.56 | 508451_._13_._peg_._1948 or 508451_._13_._peg_._1045 or (508451_._13_._peg_._1400 or 508451_._13_._peg_._1401) or 508451_._13_._peg_._1853 | -
ITP:D-Tagatose 6-phosphate 1-phosphotransferase | ITP + D-Tagatose 6-phosphate ⇌ H+ + IDP + D-Tagatose 1,6-biphosphate | cytosol | 2.7.1.11 | 508451_._13_._peg_._1400 or 508451_._13_._peg_._1401 | -
D-tagatose 1,6-bisphosphate D-glyceraldehyde-3-phosphate-lyase (glycerone-phosphate-forming) | D-Tagatose 1,6-biphosphate ⇌ Glycerone-phosphate + Glyceraldehyde3-phosphate | cytosol | 4.1.2.40 | 508451_._13_._peg_._2012 | -
UDPglucose 4-epimerase | UDP-glucose ⇌ UDP-galactose | cytosol | 5.1.3.2 | 508451_._13_._peg_._1859 or 508451_._13_._peg_._226 | -
UDP-D-galactopyranose furanomutase | UDP-galactose ⇌ UDP-D-galacto-1,4-furanose | cytosol | 5.4.99.9 | 508451_._13_._peg_._1893 | -
UTP:alpha-D-galactose-1-phosphate uridylyltransferase | UTP + D-Galactose 1-phosphate ⇌ PPi + UDP-galactose | cytosol | 2.7.7.10 | 508451_._13_._peg_._1027 or 508451_._13_._peg_._1852 | -
a-galactosidase (stachyose) | H2O + Stachyose → Galactose + Melitose | cytosol | 3.2.1.22 | 508451_._13_._peg_._1507 | -
melibiose galactohydrolase | H2O + Melibiose ⇌ D-Glucose + Galactose | cytosol | 3.2.1.22 | 508451_._13_._peg_._1507 | -
ATP:D-galactose 1-phosphotransferase | ATP + Galactose ⇌ ADP + H+ + D-Galactose 1-phosphate | cytosol | 2.7.1.6 | 508451_._13_._peg_._1853 | -
Raffinose galactohydrolase | H2O + Melitose → Sucrose + Galactose | cytosol | 3.2.1.22 | 508451_._13_._peg_._1507 | -
sucrose glucohydrolase | H2O + Sucrose → D-Glucose + D-Fructose | cytosol | 3.2.1.10, 3.2.1.20, 3.2.1.48 | 508451_._13_._peg_._850 | -
Lactose 6-phosphate 6-phosphogalactohydrolase | H2O + Lactose-6-phosphate → beta-D-Glucose + 6-Phospho-D-galactose | cytosol | 3.2.1.85 | 508451_._13_._peg_._567 | -
rxn03838 | H2O + Manninotriose → Galactose + Melibiose | cytosol | 3.2.1.22 | 508451_._13_._peg_._1507 | -

Subsystem: Galactose metabolism